A KEGG organism pathway
Organism: Streptococcus suis SS12 (serotype 1/2) (Prokaryotes > Bacteria > Bacilli > Streptococcus)
Genes are placed on KEGG's reference pathway by orthology. The organism may not use every step.

Reaction sequence 1
1) Acetyl-CoA <=> Acetyl phosphate. Acetyl-CoA + Orthophosphate <=> CoA + Acetyl phosphate (R00230, EC 2.3.1.8). Catalysed by phosphate acetyltransferase: eutD (SSU12_0977).
2) Acetyl phosphate <=> Acetate. ATP + Acetate <=> ADP + Acetyl phosphate (R00315, EC 2.7.2.1). Catalysed by acetate kinase: ackA (SSU12_0134).

Further reactions
  Acetyl-CoA => Malonyl-CoA. ATP + Acetyl-CoA + HCO3- <=> ADP + Orthophosphate + Malonyl-CoA (R00742, EC 6.4.1.2). Catalysed by acetyl-CoA carboxylase, biotin carboxylase subunit: SSU12_1736; acetyl-CoA carboxylase carboxyl transferase subunit alpha: SSU12_1734; acetyl-CoA carboxylase carboxyl transferase subunit beta: SSU12_1735; acetyl-CoA carboxylase biotin carboxyl carrier protein: SSU12_1738.
  Acetoacetyl-CoA => Acetyl-CoA. 2 Acetyl-CoA <=> CoA + Acetoacetyl-CoA (R00238, EC 2.3.1.9). Catalysed by acetyl-CoA C-acetyltransferase: SSU12_1588.
  Pyruvate => Phosphoenolpyruvate. ATP + Pyruvate + H2O <=> AMP + Phosphoenolpyruvate + Orthophosphate (R00199, EC 2.7.9.2). Catalysed by pyruvate, water dikinase: SSU12_0855.
  Phosphoenolpyruvate => Oxaloacetate. Orthophosphate + Oxaloacetate <=> H2O + Phosphoenolpyruvate + CO2 (R00345, EC 4.1.1.31). Catalysed by phosphoenolpyruvate carboxylase: SSU12_0487.
  2-Oxoglutarate => Isocitrate. Isocitrate + NADP+ <=> 2-Oxoglutarate + CO2 + NADPH + H+ (R00267, EC 1.1.1.42). Catalysed by isocitrate dehydrogenase: SSU12_1106.
  Isocitrate => cis-Aconitate. Isocitrate <=> cis-Aconitate + H2O (R01900, EC 4.2.1.3). Catalysed by aconitate hydratase: SSU12_1108.
  cis-Aconitate => Citrate. Citrate <=> cis-Aconitate + H2O (R01325, EC 4.2.1.3). Catalysed by aconitate hydratase: SSU12_1108.
  Formate + Tetrahydrofolate => 10-Formyltetrahydrofolate. Tetrahydrofolate + Formate + ATP <=> ADP + Orthophosphate + 10-Formyltetrahydrofolate (R00943, EC 6.3.4.3). Catalysed by formate--tetrahydrofolate ligase: SSU12_0645.
  10-Formyltetrahydrofolate => 5,10-Methenyltetrahydrofolate. 5,10-Methenyltetrahydrofolate + H2O <=> 10-Formyltetrahydrofolate + H+ (R01655, EC 3.5.4.9). Catalysed by methylenetetrahydrofolate dehydrogenase (NADP+) / methenyltetrahydrofolate cyclohydrolase: SSU12_0457.
  5,10-Methenyltetrahydrofolate => 5,10-Methylenetetrahydrofolate. 5,10-Methylenetetrahydrofolate + NADP+ <=> 5,10-Methenyltetrahydrofolate + NADPH (R01220, EC 1.5.1.5). Catalysed by methylenetetrahydrofolate dehydrogenase (NADP+) / methenyltetrahydrofolate cyclohydrolase: SSU12_0457.
  5,10-Methylenetetrahydrofolate => 5-Methyltetrahydrofolate. 5-Methyltetrahydrofolate + NAD+ <=> 5,10-Methylenetetrahydrofolate + NADH + H+ (R07168, EC 1.5.1.54). Catalysed by methylenetetrahydrofolate reductase (NADH): SSU12_1717.

The pathway described above: Carbon fixation pathways in prokaryotes - Streptococcus suis SS12 (serotype 1/2)
KEGG pathway suo00720
Class: Metabolism > Energy metabolism

Carbon fixation is an important pathway for autotrophs living in various environments. Plants and cyanobacteria fix CO2 as organic compounds using solar energy mainly by the reductive pentose phosphate cycle (also called Calvin cycle, Calvin-Benson cycle, or Calvin-Benson-Bassham cycle). There are, at least, five additional carbon fixation pathways known to exist in autotrophic bacteria and archaea, which differ in reducing compounds, energy source, and oxygen sensitivity of enzymes. (i) The reductive citric acid cycle (Arnon-Buchanan cycle) is found in microaerophiles and anaerobes, such as green sulfur bacteria. In one complete turn of this cycle, four molecules of CO2 are fixed by the enzymes that are sensitive to oxygen, resulting in the production of one molecule of oxaloacetate, which is itself an intermediate of the cycle. (ii) The reductive acetyl-CoA pathway (Wood-Ljungdahl pathway) is found in strictly anaerobic bacteria and archaea (Proteobacteria, Planctomycetes, Spirochaetes, and Euryarchaeota), some of which are methane-forming. A bifunctional enzyme, carbon monoxide dehydrogenase/acetyl-CoA synthase, catalyzes the reactions from CO2 to CO and from CO2 to a methyl group, and then to generate acetyl-CoA. (iii) The 3-hydroxypropionate bicycle is found in some green non-sulphur bacteria of the family Chloroflexaceae. In one complete turn of this bicycle, three molecules of bicarbonate are converted into one molecule of pyruvate. In addition, this bicycle provides the secondary benefit of useful intermediates for biosynthesis: acetyl-CoA, glyoxylate, and succinyl-CoA. (iv) The hydroxypropionate-hydroxybutyrate cycle is found in aerobic Crenarchaeota, Acidianus, Metallosphaera, and Sulfolobales. Some of the intermediates and the carboxylation reactions are the same as in the 3-hydroxypropionate bicycle. One complete turn of this cycle generates two molecules of acetyl-CoA, one of which is reutilized in the the cycle and the other is removed for cell material biosynthesis. (v) The dicarboxylate-hydroxybutyrate cycle was named after its intermediates: succinate (a kind of dicarboxylate) and hydroxybutyrate. This cycle has been found only in Ignicoccus hospitals, a strictly anaerobic hyperthermophilic archaea. Recent genome study suggests that this cycle may exist in Desulfurococcales (to which Ignicoccus belongs) and Thermoproteales (a taxon close to the origin of archaea). The first half of the cycle, from acetyl-CoA to succinate-CoA, corresponds to the reductive citric acid cycle and the latter half of the cycle, from succinate-CoA to two molecules of acetyl-CoA, corresponds to the hydroxypropionate-hydroxybutyrate cycle.

Modules complete in this genome
  Phosphate acetyltransferase-acetate kinase pathway, acetyl-CoA => acetate (M00579)
